Path2Models BMID000000141813: Cyanoamino acid metabolism
Organism: Lysinibacillus sphaericus (strain C3-41)
4 reactions and 10 genes.
The model assigns no subsystems; reactions are grouped by the KEGG pathway of their KEGG reaction, so a group may be only a fragment of its pathway. Arrows are two-way because the pipeline did not curate directions.

reaction | equation | compartment | EC | gene rule | PMID
MNXR2619_i: 5,10-Methylenetetrahydrofolate:glycine hydroxymethyltransferase | (6R)-5,10-methylenetetrahydrofolate + H2O + glycine <=> L-serine + (6S)-5,6,7,8-tetrahydrofolate | intracellular | 2.1.2.1 | Bsph_1005 or Bsph_3609 or MetaCyc_GJEL_1053_MONOMER | -
MNXR2273_i: Formamide amidohydrolase | formamide + H2O <=> NH4(+) + formate | intracellular | 3.5.1.49 | MetaCyc_GJEL_721_MONOMER | -
MNXR842_i: L-Asparagine amidohydrolase | NH4(+) + L-aspartate(1-) <=> L-asparagine zwitterion + H2O | intracellular | 3.5.1.1, 3.5.1.38, 3.5.5.4 | Bsph_1912 or Bsph_0019 or Bsph_4225 or MetaCyc_GJEL_1950_MONOMER | -
MNXR844_i: L-aspartate:ammonia ligase (AMP-forming) | H(+) + diphosphate(3-) + AMP + L-asparagine zwitterion <=> NH4(+) + ATP + L-aspartate(1-) | intracellular | 6.3.1.1, 6.3.5.4 | Bsph_0019 or Bsph_1912 or Bsph_4225 or MetaCyc_GJEL_25_MONOMER or MetaCyc_GJEL_4195_MONOMER | -